One subsystem of Path2Models BMID000000140494, a genome-scale metabolic model of Marivirga tractuosa (strain ATCC 23168 / DSM 4126 / NBRC 15989 / NCIMB 1408 / VKM B-1430 / H-43): 4 reactions and 5 genes.
The model assigns no subsystems; reactions are grouped by the KEGG pathway of their KEGG reaction, so a group may be only a fragment of its pathway. Arrows are two-way because the pipeline did not curate directions.

- 2-Hydroxy-cis-hex-2,4-dienoate + H2O <-> 4-hydroxy-2-oxohexanoate in the intracellular. R05297 (EC 4.2.1.132, 4.2.1.80), no gene assigned.
- pyruvate + propanal <-> 4-hydroxy-2-oxohexanoate in the intracellular. R05298 (EC 4.1.3.-, 4.1.3.39), no gene assigned.
- H2O + 2-Hydroxy-5-methyl-cis,cis-muconic semialdehyde + NAD(+) <-> H(+) + H(+) + NADH(2-) + 2-Hydroxy-5-methyl-cis,cis-muconate in the intracellular. 2-hydroxy-5-methyl-cis,cis-muconic semialdehyde:NAD+ 6-oxidoreductase (EC 1.2.1.32), encoded by Ftrac_2830.
- H(+) + NADH(2-) + acetyl-CoA(4-) <-> CoA + acetaldehyde + NAD(+) in the intracellular. acetaldehyde:NAD+ oxidoreductase (CoA-acetylating) (EC 1.2.1.10), encoded by MetaCyc_GI2X_617_MONOMER or MetaCyc_GI2X_2261_MONOMER or MetaCyc_GI2X_2477_MONOMER or MetaCyc_GI2X_2868_MONOMER.

Subsystem: Xylene degradation